uh2_transposed_filled_constrained (YahyaFarooqi/AntiGEM): Exchange and demand reactions
Organism: Bacillus subtilis subsp. subtilis str. 168
18 reactions.

Boundary reactions, extracellular space, leaves the system: Acetate; Formate; Glycolate.

Boundary reactions, extracellular space, both ways: Iron (Fe3+); D-Glucose; L-Glutamate; Calcium; Citrate; Sulfate; CO2; L-Tryptophan; H2O; H+; Potassium; Magnesium; Ammonium; Phosphate.

Boundary reactions, extracellular space, enters the system: O2.